Biosynthesis of nucleotide sugars - Methanohalophilus portucalensis
KEGG pathway mpot01250
Organism: Methanohalophilus portucalensis (Prokaryotes > Archaea > Methanobacteriota > Methanohalophilus)
Projected from a reference pathway through KEGG orthologs, so not all of it need apply to this organism.
Class: Pathway map

[UDP-GlcNAc biosynthesis, prokaryotes, Fru-6P => UDP-GlcNAc (module M00909, complete in this genome)]
1. D-Fructose 6-phosphate => D-Glucosamine 6-phosphate. L-Glutamine + D-Fructose 6-phosphate <=> L-Glutamate + D-Glucosamine 6-phosphate (R00768, EC 2.6.1.16). Catalysed by glutamine---fructose-6-phosphate transaminase (isomerizing): BKM01_05125.
2. D-Glucosamine 6-phosphate => alpha-D-Glucosamine 1-phosphate. alpha-D-Glucosamine 1-phosphate <=> D-Glucosamine 6-phosphate (R02060, EC 5.4.2.10). Catalysed by phosphoglucosamine mutase: BKM01_05130.
3. alpha-D-Glucosamine 1-phosphate => N-Acetyl-alpha-D-glucosamine 1-phosphate. Acetyl-CoA + alpha-D-Glucosamine 1-phosphate <=> CoA + N-Acetyl-alpha-D-glucosamine 1-phosphate (R05332, EC 2.3.1.157). Catalysed by UDP-N-acetylglucosamine diphosphorylase / glucose-1-phosphate thymidylyltransferase / UDP-N-acetylgalactosamine diphosphorylase / glucosamine-1-phosphate N-acetyltransferase / galactosamine-1-phosphate N-acetyltransferase: BKM01_05135.
4. N-Acetyl-alpha-D-glucosamine 1-phosphate => UDP-N-acetyl-alpha-D-glucosamine. UTP + N-Acetyl-alpha-D-glucosamine 1-phosphate <=> Diphosphate + UDP-N-acetyl-alpha-D-glucosamine (R00416, EC 2.7.7.23). Catalysed by UDP-N-acetylglucosamine diphosphorylase / glucose-1-phosphate thymidylyltransferase / UDP-N-acetylgalactosamine diphosphorylase / glucosamine-1-phosphate N-acetyltransferase / galactosamine-1-phosphate N-acetyltransferase: BKM01_05135.

[GDP-Man biosynthesis, Fru-6P => GDP-Man (module M01000, complete in this genome)]
1. D-Fructose 6-phosphate <=> D-Mannose 6-phosphate. D-Mannose 6-phosphate <=> D-Fructose 6-phosphate (R00772, EC 5.3.1.8). Catalysed by mannose-1-phosphate guanylyltransferase / mannose-6-phosphate isomerase: BKM01_05445.
2. D-Mannose 6-phosphate <=> D-Mannose 1-phosphate (R01818, EC 5.4.2.8). Catalysed by phosphomannomutase / phosphoglucomutase: BKM01_06410.
3. D-Mannose 1-phosphate => GDP-mannose. GTP + D-Mannose 1-phosphate <=> Diphosphate + GDP-mannose (R00885, EC 2.7.7.13). Catalysed by mannose-1-phosphate guanylyltransferase: BKM01_06990; mannose-1-phosphate guanylyltransferase / mannose-6-phosphate isomerase: BKM01_05445.

[UDP-GlcA/GalA biosynthesis, UDP-Glc => UDP-GlcA => UDP-GalA (module M00999, complete in this genome)]
1. UDP-glucose => UDP-glucuronate. UDP-glucose + H2O + 2 NAD+ <=> UDP-glucuronate + 2 NADH + 2 H+ (R00286, EC 1.1.1.22). Catalysed by UDPglucose 6-dehydrogenase: BKM01_00045.
2. UDP-glucuronate <=> UDP-D-galacturonate (R01385, EC 5.1.3.6). Catalysed by UDP-glucuronate 4-epimerase: BKM01_05425.

[UDP-GalNAc biosynthesis, Fru-6P => UDP-GalNAc (module M01002, partly present)]
1. D-Fructose 6-phosphate => D-Glucosamine 6-phosphate. Reaction R00768 (BKM01_05125), as in step 1 of module M00909.
2. D-Glucosamine 6-phosphate <=> D-Galactosamine 6-phosphate. Reaction R12220. No gene is listed for this step.
3. D-Galactosamine 6-phosphate => alpha-D-Galactosamine 1-phosphate. Reaction R12221. No gene is listed for this step.
4. alpha-D-Galactosamine 1-phosphate => N-Acetyl-alpha-D-galactosamine 1-phosphate. Acetyl-CoA + alpha-D-Galactosamine 1-phosphate <=> CoA + N-Acetyl-alpha-D-galactosamine 1-phosphate (R12242, EC 2.3.1.276). Catalysed by UDP-N-acetylglucosamine diphosphorylase / glucose-1-phosphate thymidylyltransferase / UDP-N-acetylgalactosamine diphosphorylase / glucosamine-1-phosphate N-acetyltransferase / galactosamine-1-phosphate N-acetyltransferase: BKM01_05135.
5. N-Acetyl-alpha-D-galactosamine 1-phosphate => UDP-N-acetyl-D-galactosamine. UTP + N-Acetyl-alpha-D-galactosamine 1-phosphate <=> Diphosphate + UDP-N-acetyl-D-galactosamine (R10183, EC 2.7.7.83). Catalysed by UDP-N-acetylglucosamine diphosphorylase / glucose-1-phosphate thymidylyltransferase / UDP-N-acetylgalactosamine diphosphorylase / glucosamine-1-phosphate N-acetyltransferase / galactosamine-1-phosphate N-acetyltransferase: BKM01_05135.

[UDP-Glc biosynthesis, Glc => UDP-Glc (module M00549, partly present)]
1. alpha-D-Glucose => alpha-D-Glucose 6-phosphate. Reaction R01786 or R02189. No gene is listed for this step.
2. alpha-D-Glucose 6-phosphate => D-Glucose 1-phosphate. D-Glucose 1-phosphate <=> alpha-D-Glucose 6-phosphate (R00959, EC 5.4.2.2). Catalysed by phosphomannomutase / phosphoglucomutase: BKM01_06410.
3. D-Glucose 1-phosphate => UDP-glucose. UTP + D-Glucose 1-phosphate <=> Diphosphate + UDP-glucose (R00289, EC 2.7.7.9). Catalysed by UTP--glucose-1-phosphate uridylyltransferase: BKM01_05330.

[Further reactions]
- N-Acetyl-D-mannosamine 6-phosphate => N-Acetylneuraminate 9-phosphate. N-Acetylneuraminate 9-phosphate + Orthophosphate <=> N-Acetyl-D-mannosamine 6-phosphate + Phosphoenolpyruvate + H2O (R04435, EC 2.5.1.56). Catalysed by N-acetylneuraminate synthase: BKM01_05440.
- D-Glucose 1-phosphate => dTDP-glucose. dTTP + D-Glucose 1-phosphate <=> Diphosphate + dTDP-glucose (R02328, EC 2.7.7.24). Catalysed by glucose-1-phosphate thymidylyltransferase: BKM01_05120; UDP-N-acetylglucosamine diphosphorylase / glucose-1-phosphate thymidylyltransferase / UDP-N-acetylgalactosamine diphosphorylase / glucosamine-1-phosphate N-acetyltransferase / galactosamine-1-phosphate N-acetyltransferase: BKM01_05135.
- N-Acetyl-D-mannosamine => N-Acetylneuraminate. N-Acetylneuraminate + Orthophosphate <=> N-Acetyl-D-mannosamine + Phosphoenolpyruvate + H2O (R01804, EC 2.5.1.56). Catalysed by N-acetylneuraminate synthase: BKM01_05440.
- UDP-N-acetyl-D-mannosamine => UDP-N-acetyl-D-mannosaminouronate. UDP-N-acetyl-D-mannosamine + 2 NAD+ + H2O <=> UDP-N-acetyl-D-mannosaminouronate + 2 NADH + 2 H+ (R03317, EC 1.1.1.336). Catalysed by UDP-N-acetyl-D-mannosaminuronic acid dehydrogenase: BKM01_04490.
- UDP-glucose <=> UDP-alpha-D-galactose (R00291, EC 5.1.3.2). Catalysed by UDP-glucose 4-epimerase: BKM01_04420, BKM01_04445.

[Modules complete in this genome]
- UDP-GlcNAc biosynthesis, prokaryotes, Fru-6P => UDP-GlcNAc (M00909)
- UDP-GlcA/GalA biosynthesis, UDP-Glc => UDP-GlcA => UDP-GalA (M00999)
- GDP-Man biosynthesis, Fru-6P => GDP-Man (M01000)
